Cardiolipin Biosynthesis CL(18:4(6Z,9Z,12Z,15Z)/16:1(9Z)/18:1(9Z)/20:3(11Z,14Z,17Z)) (SMP0659837)

Organism: Rattus norvegicus
Category: Metabolite Pathway / Metabolic
Propagated by homology from SMP02

Description:
Cardiolipin (CL) is an important component of the inner mitochondrial membrane where it constitutes about 20% of the total lipid composition. It is essential for the optimal function of numerous enzymes that are involved in mitochondrial energy metabolism (Wikipedia). Cardiolipin biosynthesis occurs mainly in the mitochondria, but there also exists an alternative synthesis route for CDP-diacylglycerol that takes place in the endoplasmic reticulum. This second route may supplement this pathway. All membrane-localized enzymes are coloured dark green in the image. First, dihydroxyacetone phosphate (or glycerone phosphate) from glycolysis is used by the cytosolic enzyme glycerol-3-phosphate dehydrogenase [NAD(+)] to synthesize sn-glycerol 3-phosphate. Second, the mitochondrial outer membrane enzyme glycerol-3-phosphate acyltransferase esterifies an acyl-group to the sn-1 position of sn-glycerol 3-phosphate to form 1-acyl-sn-glycerol 3-phosphate (lysophosphatidic acid or LPA). Third, the enzyme 1-acyl-sn-glycerol-3-phosphate acyltransferase converts LPA into phosphatidic acid (PA or 1,2-diacyl-sn-glycerol 3-phosphate) by esterifying an acyl-group to the sn-2 position of the glycerol backbone. PA is then transferred to the inner mitochondrial membrane to continue cardiolipin synthesis. Fourth, magnesium-dependent phosphatidate cytidylyltransferase catalyzes the conversion of PA into CDP-diacylglycerol. Fifth, CDP-diacylglycerol--glycerol-3-phosphate 3-phosphatidyltransferase synthesizes phosphatidylglycerophosphate (PGP). Sixth, phosphatidylglycerophosphatase and protein-tyrosine phosphatase dephosphorylates PGP to form phosphatidylglycerol (PG). Last, cardiolipin synthase catalyzes the synthesis of cardiolipin by transferring a phosphatidyl group from a second CDP-diacylglycerol to PG. It requires a divalent metal cation cofactor.

References:
PMID 15057822, PMID 22673903, PMID 15489334, PMID 15632090